Glycolysis / Gluconeogenesis in Desulfovibrio sp. Dsv1 (metagenomic species pangenome msp_1523)
Subsystem of Gut microbiome atlas model msp_1523, a genome-scale metabolic model of Desulfovibrio sp. Dsv1 (metagenomic species pangenome msp_1523). It holds 10 reactions.
The model file names no subsystems; reactions are grouped by the subsystem or pathway that their identifiers have in BiGG, VMH, KEGG or MetaCyc, so a group may be only a fragment of its pathway.

1. pyruvate:thiamin diphosphate acetaldehydetransferase, EC 1.2.4.1, 2.2.1.6, 4.1.1.1
   Pyruvate + TPP + H+ => CO2 + 2-Hydroxyethyl-ThPP  (cytosol)

2. Acetate:CoA ligase (ADP-forming), EC 6.2.1.13
   ATP + CoA + Acetate <=> ADP + Phosphate + Acetyl-CoA  (cytosol)

3. Acetate:CoA ligase (AMP-forming), EC 6.2.1.1
   ATP + CoA + Acetate + H+ => PPi + AMP + Acetyl-CoA  (cytosol)

4. ATP:oxaloacetate carboxy-lyase (transphosphorylating), EC 4.1.1.49
   ATP + Oxaloacetate + H+ => ADP + CO2 + Phosphoenolpyruvate  (cytosol)

5. 2-Phospho-D-glycerate hydro-lyase, EC 4.2.1.11
   2-Phospho-D-glycerate <=> H2O + Phosphoenolpyruvate  (cytosol)

6. Ethanol:NAD+ oxidoreductase, EC 1.1.1.1, 1.1.1.71
   NAD + Ethanol <=> NADH + H+ + Acetaldehyde  (cytosol)

7. alpha-D-Glucose 1-phosphate 1,6-phosphomutase, EC 5.4.2.2, 5.4.2.5
   Glucose-1-phosphate <=> D-glucose-6-phosphate  (cytosol)

8. D-Glyceraldehyde-3-phosphate:NAD+ oxidoreductase(phosphorylating), EC 1.2.1.12, 1.2.1.13, 1.2.1.59
   NAD + Phosphate + Glyceraldehyde3-phosphate <=> NADH + 1,3-Bisphospho-D-glycerate  (cytosol)

9. ATP:D-glucose 6-phosphotransferase, EC 2.7.1.1, 2.7.1.2
   ATP + beta-D-Glucose => ADP + beta-D-Glucose 6-phosphate  (cytosol)

10. pyruvate:ferredoxin 2-oxidoreductase (CoA-acetylating), EC 1.2.7.1
   CoA + Pyruvate + 2 Oxidizedferredoxin => CO2 + Acetyl-CoA + 2 H+ + 2 Reducedferredoxin  (cytosol)